Reactions with no subsystem in Lacticaseibacillus paracasei (part 1 of 2)
Subsystem of Lactobacillus paracasei strain B2 (Tjmoutinho/Lactobacillus), a genome-scale metabolic model of Lacticaseibacillus paracasei. It holds 291 reactions and 226 genes.

1. N-Acyl-L-aspartate amidohydrolase, EC 3.5.1.15
   H2O + N-Acyl-L-aspartate <=> L-Aspartate + Carboxylic acid  (cytosol)
   Genes: 1597_._135_._peg_._2761

2. aminopeptidase, EC 3.4.13.18
   H2O + gly-asp-L <=> Glycine + L-Aspartate  (cytosol)
   Genes: 1597_._135_._peg_._1375 or (1597_._135_._peg_._1083 or 1597_._135_._peg_._260)

3. Gly-Phe aminopeptidase, EC 3.4.11.2
   H2O + Gly-Phe <=> Glycine + L-Phenylalanine  (cytosol)
   Genes: 1597_._135_._peg_._1375 or (1597_._135_._peg_._1083 or 1597_._135_._peg_._260)

4. aminopeptidase, EC 3.4.13.18
   H2O + L-alanylglycine <=> Glycine + L-Alanine  (cytosol)
   Genes: 1597_._135_._peg_._1375 or (1597_._135_._peg_._1083 or 1597_._135_._peg_._260)

5. Gly-Try aminopeptidase, EC 3.4.11.2
   H2O + Gly-Tyr <=> Glycine + L-Tyrosine  (cytosol)
   Genes: 1597_._135_._peg_._1375 or (1597_._135_._peg_._1083 or 1597_._135_._peg_._260)

6. aminopeptidase, EC 3.4.13.18
   H2O + Gly-Gln <=> Glycine + L-Glutamine  (cytosol)
   Genes: 1597_._135_._peg_._1375 or (1597_._135_._peg_._1083 or 1597_._135_._peg_._260)

7. Gly-Cys aminopeptidase, EC 3.4.11.2
   H2O + Gly-Cys <=> Glycine + L-Cysteine  (cytosol)
   Genes: 1597_._135_._peg_._1375 or (1597_._135_._peg_._1083 or 1597_._135_._peg_._260)

8. methionyl aminopeptidase
   H2O + gly-glu-L <=> L-Glutamate + Glycine  (cytosol)
   Genes: 1597_._135_._peg_._1375 or (1597_._135_._peg_._1083 or 1597_._135_._peg_._260)

9. 10-Formyltetrahydrofolate:L-glutamate ligase (ADP-forming), EC 6.3.2.12, 6.3.2.17
   ATP + L-Glutamate + 10-Formyltetrahydrofolate => ADP + Phosphate + H+ + 10-Formyl-THF-L-glutamate  (cytosol)
   Genes: 1597_._135_._peg_._2186 and 1597_._135_._peg_._2186

10. methionyl aminopeptidase
   H2O + ala-L-glu-L <=> L-Glutamate + L-Alanine  (cytosol)
   Genes: 1597_._135_._peg_._1375 or (1597_._135_._peg_._1083 or 1597_._135_._peg_._260)

11. 4-Hydroxy-L-glutamate:2-oxoglutarate aminotransferase, EC 2.6.1.23
   2-Oxoglutarate + 4-Hydroxy-L-glutamate <=> L-Glutamate + 4-Hydroxy-2-oxoglutarate  (cytosol)
   Genes: 1597_._135_._peg_._1082 or 1597_._135_._peg_._3137

12. ATP:L-glutamate 1-phosphotransferase, EC 2.7.2.13
   ATP + L-Glutamate + H+ <=> ADP + L-Glutamyl 1-phosphate  (cytosol)
   Genes: 1597_._135_._peg_._1237

13. GramPositiveBiomass auto biomass
   41.2914 ATP + 0.00793966 NAD + 0.00793966 NADP + 0.00793966 CoA + 0.00793966 FAD + 0.00793966 Pyridoxal phosphate + 0.00793966 S-Adenosyl-L-methionine + 0.261005 L-Glutamate + 0.00793966 Heme + 0.00793966 Mn2+ + 0.409331 Glycine + 0.00793966 Zn2+ + 0.267561 L-Alanine + 0.0424026 GTP + 0.323695 L-Lysine + 0.148326 L-Aspartate + 0.00793966 GSH + 0.00793966 Sulfate + 0.193398 L-Arginine + 0.0261242 CTP + 0.261005 L-Glutamine + 0.216753 L-Serine + 0.00793966 TPP + 0.00793966 Cu2+ + 0.113498 L-Methionine + 0.0282247 UTP + 0.00793966 Ca2+ + 0.0544956 L-Tryptophan + 0.176189 L-Phenylalanine + 41.257 H+ + 0.11104 L-Tyrosine + 0.056954 L-Cysteine + 0.00793966 Tetrahydrofolate + 0.00793966 Cl- + 0.34746 L-Leucine + 0.0144342 dATP + 0.00793966 Putrescine + 0.0819482 L-Histidine + 0.161028 L-Proline + 0.148326 L-Asparagine + 0.00793966 Co2+ + 0.307716 L-Valine + 0.186842 L-Threonine + 0.00793966 Calomide + 0.00793966 10-Formyltetrahydrofolate + 0.00793966 K+ + 0.00793966 Riboflavin + 0.0124402 dGTP + 0.00793966 Mg + 0.00793966 Spermidine + 0.270429 L-Isoleucine + 0.00793966 5-Methyltetrahydrofolate + 0.0124402 dCTP + 0.0144342 TTP + 0.00793966 Siroheme + 0.00180606 Bactoprenyl diphosphate + 0.00793966 Fe2+ + 0.00793966 fe3 + 0.00180606 tcam + 0.00793966 ACP + 0.00793966 2-Demethylmenaquinone 8 + 0.00793966 Menaquinone 8 + 0.00858713 phosphatidylethanolamine dioctadecanoyl + 0.00858713 Phosphatidylglycerol dioctadecanoyl + 0.00793966 Ubiquinone-8 + 0.00180606 Peptidoglycan polymer (n subunits) + 0.00180606 glycerol teichoic acid (n=45), linked, unsubstituted + 0.00180606 glycerol teichoic acid (n=45), linked, D-ala substituted + 0.00180606 glycerol teichoic acid (n=45), linked, glucose substituted + 0.00858713 Diisoheptadecanoylphosphatidylethanolamine + 0.00858713 Dianteisoheptadecanoylphosphatidylethanolamine + 0.00858713 Diisoheptadecanoylphosphatidylglycerol + 0.00858713 Dianteisoheptadecanoylphosphatidylglycerol + 0.00180606 Stearoyllipoteichoic acid (n=24), linked, unsubstituted + 0.00180606 Isoheptadecanoyllipoteichoic acid (n=24), linked, unsubstituted + 0.00180606 Anteisoheptadecanoyllipoteichoic acid (n=24), linked, unsubstituted + 0.00180606 Stearoyllipoteichoic acid (n=24), linked, glucose substituted + 0.00180606 Isoheptadecanoyllipoteichoic acid (n=24), linked, glucose substituted + 0.00180606 Anteisoheptadecanoyllipoteichoic acid (n=24), linked, glucose substituted + 0.00180606 Stearoyllipoteichoic acid (n=24), linked, N-acetyl-D-glucosamine + 0.00180606 Isoheptadecanoyllipoteichoic acid (n=24), linked, N-acetyl-D-glucosamine + 0.00180606 Anteisoheptadecanoyllipoteichoic acid (n=24), linked, N-acetyl-D-glucosamine + 0.00180606 Stearoyllipoteichoic acid (n=24), linked, D-alanine substituted + 0.00180606 Isoheptadecanoyllipoteichoic acid (n=24), linked, D-alanine substituted + 0.00180606 Anteisoheptadecanoyllipoteichoic acid (n=24), linked, D-alanine substituted + 0.00858713 Stearoylcardiolipin (B. subtilis) + 0.00858713 Isoheptadecanoylcardiolipin (B. subtilis) + 0.00858713 Anteisoheptadecanoylcardiolipin (B. subtilis) + Protein biosynthesis + DNA replication + RNA transcription => 45.354 H2O + 41.257 ADP + 41.2491 Phosphate + 0.184895 PPi + 0.00793966 Dimethylbenzimidazole + 0.00793966 Cobinamide + Biomass + 0.00793966 apo-ACP + 0.00722423 Peptidoglycan polymer (n-1 subunits)  (cytosol)

14. Peptidoglycan subunit synthesis
   Undecaprenyl-diphospho-N-acetylmuramoyl--N-acetylglucosamine-L-ala-D-glu-meso-2-6-diaminopimeloyl-D-ala-D-ala + Peptidoglycan polymer (n-1 subunits) <=> Bactoprenyl diphosphate + Peptidoglycan polymer (n subunits)  (cytosol)
   Genes: 1597_._135_._peg_._174 or 1597_._135_._peg_._3132 or 1597_._135_._peg_._994

15. Teichoic acid (unsubstituted) export, EC 3.6.3.40
   Prenol-45n teichoic acid + Peptidoglycan polymer (n-1 subunits) => H+ + Undecaprenylphosphate + glycerol teichoic acid (n=45), linked, unsubstituted  (cytosol)

16. Teichoic acid (D-alanine substituted) export, EC 3.6.3.40
   Prenol-45n teichoic acid-alanine substituted + Peptidoglycan polymer (n-1 subunits) => H+ + Undecaprenylphosphate + glycerol teichoic acid (n=45), linked, D-ala substituted  (cytosol)

17. Teichoic acid (glucose substituted) export, EC 3.6.3.40
   Prenol-45n teichoic acid-glucose substituted + Peptidoglycan polymer (n-1 subunits) => H+ + Undecaprenylphosphate + glycerol teichoic acid (n=45), linked, glucose substituted  (cytosol)

18. methionyl aminopeptidase
   H2O + ala-L-Thr-L <=> L-Alanine + L-Threonine  (cytosol)
   Genes: 1597_._135_._peg_._1375 or (1597_._135_._peg_._1083 or 1597_._135_._peg_._260)

19. aminopeptidase, EC 3.4.13.18
   H2O + Ala-Gln <=> L-Alanine + L-Glutamine  (cytosol)
   Genes: 1597_._135_._peg_._1375 or (1597_._135_._peg_._1083 or 1597_._135_._peg_._260)

20. aminopeptidase, EC 3.4.13.18
   H2O + ala-L-asp-L <=> L-Alanine + L-Aspartate  (cytosol)
   Genes: 1597_._135_._peg_._1375 or (1597_._135_._peg_._1083 or 1597_._135_._peg_._260)

21. aminopeptidase, EC 3.4.13.18
   H2O + Ala-His <=> L-Alanine + L-Histidine  (cytosol)
   Genes: 1597_._135_._peg_._1375 or (1597_._135_._peg_._1083 or 1597_._135_._peg_._260)

22. methionyl aminopeptidase
   H2O + H+ + met-L-ala-L <=> L-Alanine + L-Methionine  (cytosol)
   Genes: 1597_._135_._peg_._1375 or (1597_._135_._peg_._1083 or 1597_._135_._peg_._260)

23. aminopeptidase, EC 3.4.13.18
   H2O + Gly-Met <=> Glycine + L-Methionine  (cytosol)
   Genes: 1597_._135_._peg_._1375 or (1597_._135_._peg_._1083 or 1597_._135_._peg_._260)

24. Gly-Leu aminopeptidase, EC 3.4.11.2
   H2O + Gly-Leu <=> Glycine + L-Leucine  (cytosol)
   Genes: 1597_._135_._peg_._1375 or (1597_._135_._peg_._1083 or 1597_._135_._peg_._260)

25. Glycodeoxycholate amidohydrolase, EC 3.5.1.24
   H2O + Glycodeoxycholate <=> Glycine + Deoxycholate  (cytosol)
   Genes: 1597_._135_._peg_._1661 or 1597_._135_._peg_._2513

26. methionyl aminopeptidase
   H2O + gly-asn-L <=> Glycine + L-Asparagine  (cytosol)
   Genes: 1597_._135_._peg_._1375 or (1597_._135_._peg_._1083 or 1597_._135_._peg_._260)

27. Taurodeoxycholate amidohydrolase, EC 3.5.1.24
   H2O + Taurodeoxycholate <=> Taurine + Deoxycholate  (cytosol)
   Genes: 1597_._135_._peg_._1661 or 1597_._135_._peg_._2513

28. N(alpha)-Benzyloxycarbonyl-L-leucine urethanehydrolase, EC 3.5.1.64
   H2O + H+ + N(alpha)-Benzyloxycarbonyl-L-leucine <=> CO2 + L-Leucine + Phenylcarbinol  (cytosol)
   Genes: 1597_._135_._peg_._353

29. L-Histidinol:NAD+ oxidoreductase, EC 1.1.1.23
   H2O + 2 NAD + L-Histidinol <=> 2 NADH + 3 H+ + L-Histidine  (cytosol)
   Genes: 1597_._135_._peg_._3081

30. thiazole phosphate synthesis
   ATP + L-Tyrosine + L-Cysteine + 1-deoxy-D-xylulose5-phosphate => H2O + CO2 + PPi + AMP + L-Alanine + 2 H+ + 4-Methyl-5--2-phosphoethyl-thiazole + 4-Hydroxy-benzylalcohol  (cytosol)
   Genes: 1597_._135_._peg_._2225

31. O-Acylcarnitine acylhydrolase, EC 3.1.1.28
   H2O + O-Acylcarnitine <=> Carboxylic acid + H+ + Carnitine  (cytosol)
   Genes: 1597_._135_._peg_._1173

32. Acyl-CoA hydrolase, EC 3.1.2.18, 3.1.2.19, 3.1.2.20
   H2O + Acyl-CoA <=> CoA + Carboxylic acid + 2 H+  (cytosol)
   Genes: 1597_._135_._peg_._443

33. palmitoyl-lipoteichoic acid synthesis (n=24), linked, glucose substituted, EC 2.4.1.52
   24 UDP-glucose + Palmitoyllipoteichoic acid (n=24), linked, unsubstituted <=> 24 UDP + Palmitoyllipoteichoic acid (n=24), linked, glucose substituted  (cytosol)
   Genes: 1597_._135_._peg_._1156 or 1597_._135_._peg_._1157

34. [Acyl-carrier-protein] acetyltransferase
   CoA + Myristoyl-ACP <=> Myristoyl-CoA + ACP  (cytosol)
   Genes: 1597_._135_._peg_._616

35. stearyl-ACP:[acyl-carrier-protein] transferase, EC 2.3.1.3
   CoA + H+ + Octodecanoyl-ACP <=> strcoa + ACP  (cytosol)
   Genes: 1597_._135_._peg_._616

36. 13-methyl-tetra-decanoyl-ACP:[acyl-carrier-protein] transferase, EC 2.3.1.0
   CoA + 2 H+ + 13-methyl-tetra-decanoyl-ACP <=> fa3coa + ACP  (cytosol)
   Genes: 1597_._135_._peg_._616

37. 2-methylbutanoyl-CoA:[acyl-carrier-protein] transferase, EC 2.3.1.0
   2-Methylbutyryl-CoA + ACP <=> CoA + H+ + 2-methylbutyryl-ACP  (cytosol)
   Genes: 1597_._135_._peg_._616

38. 4-methyl-3-oxo-hexanoyl-ACP:malonyl-[acyl-carrier-protein] C-acyltransferase (decarboxylating), EC 2.3.1.0
   Malonyl-acyl-carrierprotein- + 2-methylbutyryl-ACP => CO2 + ACP + 4-methyl-3-oxo-hexanoyl-ACP  (cytosol)
   Genes: 1597_._135_._peg_._614 and 1597_._135_._peg_._619

39. 2-methylpropionyl-CoA:[acyl-carrier-protein] transferase, EC 2.3.1.0
   Isobutyryl-CoA + ACP <=> CoA + H+ + isobutyryl-ACP  (cytosol)
   Genes: 1597_._135_._peg_._616

40. 2-methylpropionyl-ACP:malonyl-[acyl-carrier-protein] C-acyltransferase (decarboxylating), EC 2.3.1.0
   Malonyl-acyl-carrierprotein- + isobutyryl-ACP => CO2 + ACP + 4-methyl-3-oxo-pentanoyl-ACP  (cytosol)
   Genes: 1597_._135_._peg_._614 and 1597_._135_._peg_._619

41. 14-methyl-hexa-decanoyl-ACP:[acyl-carrier-protein] transferase, EC 2.3.1.0
   CoA + 2 H+ + 14-methyl-hexa-decanoyl-ACP <=> fa12coa + ACP  (cytosol)
   Genes: 1597_._135_._peg_._616

42. anteisoheptadecanoyl-1-acylglycerol-3-phosphate O-acyltransferase, EC 2.3.1.51
   fa12coa + 1-anteisoheptadecanoyl-sn-glycerol 3-phosphate => CoA + H+ + 1,2-dianteisoheptadecanoyl-sn-glycerol 3-phosphate  (cytosol)

43. anteisoheptadecanoyl-Diacylglycerol kinase, EC 2.7.1.107
   ATP + 1,2-Dianteisoheptadecanoyl-sn-glycerol <=> ADP + 1,2-dianteisoheptadecanoyl-sn-glycerol 3-phosphate  (cytosol)
   Genes: 1597_._135_._peg_._3163

44. anteisoheptadecanoyl-phosphatidate cytidylyltransferase, EC 2.7.7.41
   CTP + 1,2-dianteisoheptadecanoyl-sn-glycerol 3-phosphate <=> PPi + H+ + CDP-1,2-dianteisoheptadecanoylglycerol  (cytosol)
   Genes: 1597_._135_._peg_._324

45. anteisoheptadecanoyl-CDPdiacylglycerol:sn-glycerol-3-phosphate 3-phosphatidyltransferase, EC 2.7.8.5
   Glycerol-3-phosphate + CDP-1,2-dianteisoheptadecanoylglycerol <=> CMP + Dianteisoheptadecanoylphosphatidylglycerophosphate  (cytosol)
   Genes: 1597_._135_._peg_._1187

46. anteisoheptadecanoyl-Phosphatidylglycerophosphate phosphohydrolase, EC 3.1.3.27
   H2O + Dianteisoheptadecanoylphosphatidylglycerophosphate => Phosphate + H+ + Dianteisoheptadecanoylphosphatidylglycerol  (cytosol)

47. anteisoheptadecanoyl-cardiolipin synthase
   2 Dianteisoheptadecanoylphosphatidylglycerol => Glycerol + Anteisoheptadecanoylcardiolipin (B. subtilis)  (cytosol)

48. Glycerophosphodiester phosphodiesterase (Glycerophosphoglycerol), EC 3.1.4.46
   H2O + Glycerophosphoglycerol <=> H+ + Glycerol-3-phosphate + Glycerol  (cytosol)
   Genes: 1597_._135_._peg_._166 or 1597_._135_._peg_._2754 or 1597_._135_._peg_._998

49. isopentadecanoyl-CDPdiacylglycerol:sn-glycerol-3-phosphate 3-phosphatidyltransferase, EC 2.7.8.5
   Glycerol-3-phosphate + CDP-1,2-diisopentadecanoylglycerol <=> CMP + Diisopentadecanoylphosphatidylglycerophosphate  (cytosol)
   Genes: 1597_._135_._peg_._1187

50. anteisopentadecanoyl-CDPdiacylglycerol:sn-glycerol-3-phosphate 3-phosphatidyltransferase, EC 2.7.8.5
   Glycerol-3-phosphate + CDP-1,2-dianteisopentadecanoylglycerol <=> CMP + Dianteisopentadecanoylphosphatidylglycerophosphate  (cytosol)
   Genes: 1597_._135_._peg_._1187

51. Phosphatidylglycerol synthase (n-C16:0), EC 2.7.8.5
   Glycerol-3-phosphate + CDP-1,2-dihexadecanoylglycerol <=> CMP + Phosphatidylglycerophosphate dihexadecanoyl  (cytosol)
   Genes: 1597_._135_._peg_._1187

52. Phosphatidylglycerol synthase (n-C18:1), EC 2.7.8.5
   Glycerol-3-phosphate + CDP-1,2-dioctadec-11-enoylglycerol <=> CMP + Phosphatidylglycerophosphate dioctadec-11-enoyl  (cytosol)
   Genes: 1597_._135_._peg_._1187

53. isohexadecanoyl-CDPdiacylglycerol:sn-glycerol-3-phosphate 3-phosphatidyltransferase, EC 2.7.8.5
   Glycerol-3-phosphate + CDP-1,2-diisohexadecanoylglycerol <=> CMP + Diisohexadecanoylphosphatidylglycerophosphate  (cytosol)
   Genes: 1597_._135_._peg_._1187

54. glycerol-3-phosphate dehydrogenase (menaquinone-8), EC 1.1.99.5
   Glycerol-3-phosphate + Menaquinone 8 => Glycerone-phosphate + Menaquinol 8  (cytosol)
   Genes: 1597_._135_._peg_._2366

55. Phosphatidylglycerol synthase (n-C18:0), EC 2.7.8.5
   Glycerol-3-phosphate + CDP-1,2-dioctadecanoylglycerol <=> CMP + Phosphatidylglycerophosphate dioctadecanoyl  (cytosol)
   Genes: 1597_._135_._peg_._1187

56. Phosphatidylglycerol synthase (n-C14:1), EC 2.7.8.5
   Glycerol-3-phosphate + CDP-1,2-ditetradec-7-enoylglycerol <=> CMP + Phosphatidylglycerophosphate ditetradec-7-enoyl  (cytosol)
   Genes: 1597_._135_._peg_._1187

57. Phosphatidylglycerol synthase (n-C14:0), EC 2.7.8.5
   Glycerol-3-phosphate + CDP-1,2-ditetradecanoylglycerol <=> CMP + Phosphatidylglycerophosphate ditetradecanoyl  (cytosol)
   Genes: 1597_._135_._peg_._1187

58. isoheptadecanoyl-CDPdiacylglycerol:sn-glycerol-3-phosphate 3-phosphatidyltransferase, EC 2.7.8.5
   Glycerol-3-phosphate + CDP-1,2-diisoheptadecanoylglycerol <=> CMP + Diisoheptadecanoylphosphatidylglycerophosphate  (cytosol)
   Genes: 1597_._135_._peg_._1187

59. isoheptadecanoyl-Phosphatidylglycerophosphate phosphohydrolase, EC 3.1.3.27
   H2O + Diisoheptadecanoylphosphatidylglycerophosphate => Phosphate + H+ + Diisoheptadecanoylphosphatidylglycerol  (cytosol)

60. isoheptadecanoyl-cardiolipin synthase
   2 Diisoheptadecanoylphosphatidylglycerol => Glycerol + Isoheptadecanoylcardiolipin (B. subtilis)  (cytosol)

61. isotetradecanoyl-CDPdiacylglycerol:sn-glycerol-3-phosphate 3-phosphatidyltransferase, EC 2.7.8.5
   Glycerol-3-phosphate + CDP-1,2-diisotetradecanoylglycerol <=> CMP + Diisotetradecanoylphosphatidylglycerophosphate  (cytosol)
   Genes: 1597_._135_._peg_._1187

62. Phosphatidylglycerol synthase (n-C12:0), EC 2.7.8.5
   Glycerol-3-phosphate + CDP-1,2-didodecanoylglycerol <=> CMP + Phosphatidylglycerophosphate didodecanoyl  (cytosol)
   Genes: 1597_._135_._peg_._1187

63. Phosphatidylglycerol synthase (n-C16:1), EC 2.7.8.5
   Glycerol-3-phosphate + CDP-1,2-dihexadec-9-enoylglycerol <=> CMP + Phosphatidylglycerophosphate dihexadec-9-enoyl  (cytosol)
   Genes: 1597_._135_._peg_._1187

64. isoheptadecanoyl-glycerol-3-phosphate O-acyltransferase, EC 2.3.1.15
   Glycerol-3-phosphate + fa11coa => CoA + 1-isoheptadecanoyl-sn-glycerol 3-phosphate  (cytosol)

65. isoheptadecanoyl-1-acylglycerol-3-phosphate O-acyltransferase, EC 2.3.1.51
   fa11coa + 1-isoheptadecanoyl-sn-glycerol 3-phosphate => CoA + H+ + 1,2-diisoheptadecanoyl-sn-glycerol 3-phosphate  (cytosol)

66. isoheptadecanoyl-Diacylglycerol kinase, EC 2.7.1.107
   ATP + 1,2-Diisoheptadecanoyl-sn-glycerol <=> ADP + 1,2-diisoheptadecanoyl-sn-glycerol 3-phosphate  (cytosol)
   Genes: 1597_._135_._peg_._3163

67. isoheptadecanoyl-phosphatidate cytidylyltransferase, EC 2.7.7.41
   CTP + 1,2-diisoheptadecanoyl-sn-glycerol 3-phosphate <=> PPi + H+ + CDP-1,2-diisoheptadecanoylglycerol  (cytosol)
   Genes: 1597_._135_._peg_._324

68. isoheptadecanoyl-CDPdiacylglycerol-serine O-phosphatidyltransferase, EC 2.7.8.8
   L-Serine + CDP-1,2-diisoheptadecanoylglycerol => CMP + 2 H+ + Diisoheptadecanoylphosphatidylserine  (cytosol)

69. isoheptadecanoyl-phosphatidylserine decarboxylase, EC 4.1.1.65
   2 H+ + Diisoheptadecanoylphosphatidylserine => CO2 + Diisoheptadecanoylphosphatidylethanolamine  (cytosol)

70. Lysophospholipase L2 (2-acylglycerophosphotidate, n-C18:0), EC 3.1.1.5
   2 H+ + Glycerol-3-phosphate + ocdca => H2O + 2-octadecanoyl-sn-glycerol 3-phosphate  (cytosol)

71. Phospholipase A1 (phosphatidate, n-C18:0) (periplasm), EC 3.1.1.32
   H+ + ocdca + 2-octadecanoyl-sn-glycerol 3-phosphate => H2O + 1,2-dioctadecanoyl-sn-glycerol 3-phosphate  (cytosol)

72. CDP-diacylglycerol synthetase (n-C18:0), EC 2.7.7.41
   CTP + 1,2-dioctadecanoyl-sn-glycerol 3-phosphate <=> PPi + H+ + CDP-1,2-dioctadecanoylglycerol  (cytosol)
   Genes: 1597_._135_._peg_._324

73. diacylglycerol kinase (n-C18:0), EC 2.7.1.107
   ATP + 1,2-Diacyl-sn-glycerol dioctadecanoyl <=> ADP + 1,2-dioctadecanoyl-sn-glycerol 3-phosphate  (cytosol)
   Genes: 1597_._135_._peg_._3163

74. anteisoheptadecanoyl-glycerol-3-phosphate O-acyltransferase, EC 2.3.1.15
   Glycerol-3-phosphate + fa12coa => CoA + 1-anteisoheptadecanoyl-sn-glycerol 3-phosphate  (cytosol)

75. anteisoheptadecanoyl-CDPdiacylglycerol-serine O-phosphatidyltransferase, EC 2.7.8.8
   L-Serine + CDP-1,2-dianteisoheptadecanoylglycerol => CMP + 2 H+ + Dianteisoheptadecanoylphosphatidylserine  (cytosol)

76. anteisoheptadecanoyl-phosphatidylserine decarboxylase, EC 4.1.1.65
   2 H+ + Dianteisoheptadecanoylphosphatidylserine => CO2 + Dianteisoheptadecanoylphosphatidylethanolamine  (cytosol)

77. 12-methyl-tetra-decanoyl-ACP:[acyl-carrier-protein] transferase, EC 2.3.1.0
   CoA + 2 H+ + 12-methyl-tetra-decanoyl-ACP <=> fa4coa + ACP  (cytosol)
   Genes: 1597_._135_._peg_._616

78. 12-methyl-tridecanoyl-ACP:[acyl-carrier-protein] transferase, EC 2.3.1.0
   CoA + 2 H+ + 12-methyl-tridecanoyl-ACP <=> fa1coa + ACP  (cytosol)
   Genes: 1597_._135_._peg_._616

79. 15-methyl-hexa-decanoyl-ACP:[acyl-carrier-protein] transferase, EC 2.3.1.0
   CoA + 2 H+ + 15-methyl-hexa-decanoyl-ACP <=> fa11coa + ACP  (cytosol)
   Genes: 1597_._135_._peg_._616

80. 14-methyl-pentadecanoyl-ACP:[acyl-carrier-protein] transferase, EC 2.3.1.0
   CoA + 2 H+ + 14-methyl-pentadecanoyl-ACP <=> fa6coa + ACP  (cytosol)
   Genes: 1597_._135_._peg_._616

81. 3-methylbutanoyl-CoA:[acyl-carrier-protein] transferase, EC 2.3.1.0
   Isovaleryl-CoA + ACP <=> CoA + H+ + isovaleryl-ACP  (cytosol)
   Genes: 1597_._135_._peg_._616

82. 3-methylbutanoyl-ACP:malonyl-[acyl-carrier-protein] C-acyltransferase (decarboxylating), EC 2.3.1.0
   Malonyl-acyl-carrierprotein- + isovaleryl-ACP => CO2 + ACP + 5-methyl-3-oxo-hexanoyl-ACP  (cytosol)
   Genes: 1597_._135_._peg_._614 and 1597_._135_._peg_._619

83. 5-methyl-3-oxo-hexanoyl-ACP:NADP+ oxidoreductase, EC 1.1.1.0
   NADPH + H+ + 5-methyl-3-oxo-hexanoyl-ACP => NADP + 5-methyl-3-hydroxy-hexanoyl-ACP  (cytosol)

84. 5-methyl-3-hydroxy-hexanoyl-ACP hydro-lyase, EC 4.2.1.0
   5-methyl-3-hydroxy-hexanoyl-ACP => H2O + 5-methyl-trans-hex-2-enoyl-ACP  (cytosol)

85. 5-methyl-trans-hex-2-enoyl-ACP:NADP+ oxidoreductase (A-specific), EC 1.3.1.0
   NADPH + H+ + 5-methyl-trans-hex-2-enoyl-ACP => NADP + 5-methyl-hexanoyl-ACP  (cytosol)

86. 5-methyl-hexanoyl-ACP:malonyl-[acyl-carrier-protein] C-acyltransferase (decarboxylating), EC 2.3.1.0
   Malonyl-acyl-carrierprotein- + 5-methyl-hexanoyl-ACP => CO2 + ACP + 7-methyl-3-oxo-octanoyl-ACP  (cytosol)
   Genes: 1597_._135_._peg_._614 and 1597_._135_._peg_._619

87. 7-methyl-3-oxo-octanoyl-ACP:NADP+ oxidoreductase, EC 1.1.1.0
   NADPH + H+ + 7-methyl-3-oxo-octanoyl-ACP => NADP + 7-methyl-3-hydroxy-octanoyl-ACP  (cytosol)

88. 7-methyl-3-hydroxy-octanoyl-ACP hydro-lyase, EC 4.2.1.0
   7-methyl-3-hydroxy-octanoyl-ACP => H2O + 7-methyl-trans-oct-2-enoyl-ACP  (cytosol)

89. 7-methyl-trans-oct-2-enoyl-ACP:NAD+ oxidoreductase (A-specific), EC 1.3.1.0
   NADH + H+ + 7-methyl-trans-oct-2-enoyl-ACP => NAD + 7-methyl-octanoyl-ACP  (cytosol)

90. 7-methyl-octanoyl-ACP:malonyl-[acyl-carrier-protein] C-acyltransferase (decarboxylating), EC 2.3.1.0
   Malonyl-acyl-carrierprotein- + 7-methyl-octanoyl-ACP => CO2 + ACP + 9-methyl-3-oxo-decanoyl-ACP  (cytosol)
   Genes: 1597_._135_._peg_._614 and 1597_._135_._peg_._619

91. 9-methyl-3-oxo-decanoyl-ACP:NADP+ oxidoreductase, EC 1.1.1.0
   NADPH + H+ + 9-methyl-3-oxo-decanoyl-ACP => NADP + 9-methyl-3-hydroxy-decanoyl-ACP  (cytosol)

92. 9-methyl-3-hydroxy-decanoyl-ACP hydro-lyase, EC 4.2.1.0
   9-methyl-3-hydroxy-decanoyl-ACP => H2O + 9-methyl-trans-dec-2-enoyl-ACP  (cytosol)

93. 9-methyl-trans-dec-2-enoyl-ACP:NADP+ oxidoreductase (A-specific), EC 1.3.1.0
   NADPH + H+ + 9-methyl-trans-dec-2-enoyl-ACP => NADP + 9-methyl-decanoyl-ACP  (cytosol)

94. 9-methyl-decanoyl-ACP:malonyl-[acyl-carrier-protein] C-acyltransferase (decarboxylating), EC 2.3.1.0
   Malonyl-acyl-carrierprotein- + 9-methyl-decanoyl-ACP => CO2 + ACP + 11-methyl-3-oxo-dodecanoyl-ACP  (cytosol)
   Genes: 1597_._135_._peg_._614 and 1597_._135_._peg_._619

95. 11-methyl-3-oxo-dodecanoyl-ACP:NADP+ oxidoreductase, EC 1.1.1.0
   NADPH + H+ + 11-methyl-3-oxo-dodecanoyl-ACP => NADP + 11-methyl-3-hydroxy-dodecanoyl-ACP  (cytosol)

96. 11-methyl-3-hydroxy-dodecanoyl-ACP hydro-lyase, EC 4.2.1.0
   11-methyl-3-hydroxy-dodecanoyl-ACP => H2O + 11-methyl-trans-dodec-2-enoyl-ACP  (cytosol)

97. 11-methyl-trans-dodec-2-enoyl-ACP:NADP+ oxidoreductase (A-specific), EC 1.3.1.0
   NADPH + H+ + 11-methyl-trans-dodec-2-enoyl-ACP => NADP + 11-methyl-dodecanoyl-ACP  (cytosol)

98. 11-methyl-dodecanoyl-ACP:malonyl-[acyl-carrier-protein] C-acyltransferase (decarboxylating), EC 2.3.1.0
   Malonyl-acyl-carrierprotein- + 11-methyl-dodecanoyl-ACP => CO2 + ACP + 13-methyl-3-oxo-tetra-decanoyl-ACP  (cytosol)
   Genes: 1597_._135_._peg_._614 and 1597_._135_._peg_._619

99. 13-methyl-3-oxo-tetra-decanoyl-ACP:NADP+ oxidoreductase, EC 1.1.1.0
   NADPH + H+ + 13-methyl-3-oxo-tetra-decanoyl-ACP => NADP + 13-methyl-3-hydroxy-tetra-decanoyl-ACP  (cytosol)

100. 13-methyl-3-hydroxy-tetra-decanoyl-ACP hydro-lyase, EC 4.2.1.0
   13-methyl-3-hydroxy-tetra-decanoyl-ACP => H2O + 13-methyl-trans-tetra-dec-2-enoyl-ACP  (cytosol)

101. 13-methyl-trans-tetra-dec-2-enoyl-ACP:NADP+ oxidoreductase (A-specific), EC 1.3.1.0
   NADPH + H+ + 13-methyl-trans-tetra-dec-2-enoyl-ACP => NADP + 13-methyl-tetra-decanoyl-ACP  (cytosol)

102. 13-methyl-tetra-decanoyl-ACP:malonyl-[acyl-carrier-protein] C-acyltransferase (decarboxylating), EC 2.3.1.0
   Malonyl-acyl-carrierprotein- + 13-methyl-tetra-decanoyl-ACP => CO2 + ACP + 15-methyl-3-oxo-hexa-decanoyl-ACP  (cytosol)
   Genes: 1597_._135_._peg_._614 and 1597_._135_._peg_._619

103. 15-methyl-3-oxo-hexa-decanoyl-ACP:NADP+ oxidoreductase, EC 1.1.1.0
   NADPH + H+ + 15-methyl-3-oxo-hexa-decanoyl-ACP => NADP + 15-methyl-3-hydroxy-hexa-decanoyl-ACP  (cytosol)

104. 15-methyl-3-hydroxy-hexa-decanoyl-ACP hydro-lyase, EC 4.2.1.0
   15-methyl-3-hydroxy-hexa-decanoyl-ACP => H2O + 15-methyl-trans-hexa-dec-2-enoyl-ACP  (cytosol)

105. 15-methyl-trans-hexa-dec-2-enoyl-ACP:NADP+ oxidoreductase (A-specific), EC 1.3.1.0
   NADPH + H+ + 15-methyl-trans-hexa-dec-2-enoyl-ACP => NADP + 15-methyl-hexa-decanoyl-ACP  (cytosol)

106. 4-methyl-3-oxo-hexanoyl-ACP:NADP+ oxidoreductase, EC 1.1.1.0
   NADPH + H+ + 4-methyl-3-oxo-hexanoyl-ACP => NADP + 4-methyl-3-hydroxy-hexanoyl-ACP  (cytosol)

107. 4-methyl-3-hydroxy-hexanoyl-ACP hydro-lyase, EC 4.2.1.0
   4-methyl-3-hydroxy-hexanoyl-ACP => H2O + 4-methyl-trans-hex-2-enoyl-ACP  (cytosol)

108. 4-methyl-trans-hex-2-enoyl-ACP:NADP+ oxidoreductase (A-specific), EC 1.3.1.0
   NADPH + H+ + 4-methyl-trans-hex-2-enoyl-ACP => NADP + 4-methyl-hexanoyl-ACP  (cytosol)

109. 4-methyl-hexanoyl-ACP:malonyl-[acyl-carrier-protein] C-acyltransferase (decarboxylating), EC 2.3.1.0
   Malonyl-acyl-carrierprotein- + 4-methyl-hexanoyl-ACP => CO2 + ACP + 6-methyl-3-oxo-octanoyl-ACP  (cytosol)
   Genes: 1597_._135_._peg_._614 and 1597_._135_._peg_._619

110. 6-methyl-3-oxo-octanoyl-ACP:NADP+ oxidoreductase, EC 1.1.1.0
   NADPH + H+ + 6-methyl-3-oxo-octanoyl-ACP => NADP + 6-methyl-3-hydroxy-octanoyl-ACP  (cytosol)

111. 6-methyl-3-hydroxy-octanoyl-ACP hydro-lyase, EC 4.2.1.0
   6-methyl-3-hydroxy-octanoyl-ACP => H2O + 6-methyl-trans-oct-2-enoyl-ACP  (cytosol)

112. 6-methyl-trans-oct-2-enoyl-ACP:NADP+ oxidoreductase (A-specific), EC 1.3.1.0
   NADPH + H+ + 6-methyl-trans-oct-2-enoyl-ACP => NADP + 6-methyl-octanoyl-ACP  (cytosol)

113. 6-methyl-octanoyl-ACP:malonyl-[acyl-carrier-protein] C-acyltransferase (decarboxylating), EC 2.3.1.0
   Malonyl-acyl-carrierprotein- + 6-methyl-octanoyl-ACP => CO2 + ACP + 8-methyl-3-oxo-decanoyl-ACP  (cytosol)
   Genes: 1597_._135_._peg_._614 and 1597_._135_._peg_._619

114. 8-methyl-3-oxo-decanoyl-ACP:NADP+ oxidoreductase, EC 1.1.1.0
   NADPH + H+ + 8-methyl-3-oxo-decanoyl-ACP => NADP + 8-methyl-3-hydroxy-decanoyl-ACP  (cytosol)

115. 8-methyl-3-hydroxy-decanoyl-ACP hydro-lyase, EC 4.2.1.0
   8-methyl-3-hydroxy-decanoyl-ACP => H2O + 8-methyl-trans-dec-2-enoyl-ACP  (cytosol)

116. 8-methyl-trans-dec-2-enoyl-ACP:NADP+ oxidoreductase (A-specific), EC 1.3.1.0
   NADPH + H+ + 8-methyl-trans-dec-2-enoyl-ACP => NADP + 8-methyl-decanoyl-ACP  (cytosol)

117. 8-methyl-decanoyl-ACP:malonyl-[acyl-carrier-protein] C-acyltransferase (decarboxylating), EC 2.3.1.0
   Malonyl-acyl-carrierprotein- + 8-methyl-decanoyl-ACP => CO2 + ACP + 10-methyl-3-oxo-dodecanoyl-ACP  (cytosol)
   Genes: 1597_._135_._peg_._614 and 1597_._135_._peg_._619

118. 10-methyl-3-oxo-dodecanoyl-ACP:NADP+ oxidoreductase, EC 1.1.1.0
   NADPH + H+ + 10-methyl-3-oxo-dodecanoyl-ACP => NADP + 10-methyl-3-hydroxy-dodecanoyl-ACP  (cytosol)

119. 10-methyl-3-hydroxy-dodecanoyl-ACP hydro-lyase, EC 4.2.1.0
   10-methyl-3-hydroxy-dodecanoyl-ACP => H2O + 10-methyl-trans-dodec-2-enoyl-ACP  (cytosol)

120. 10-methyl-trans-dodec-2-enoyl-ACP:NADP+ oxidoreductase (A-specific), EC 1.3.1.0
   NADPH + H+ + 10-methyl-trans-dodec-2-enoyl-ACP => NADP + 10-methyl-dodecanoyl-ACP  (cytosol)

121. 10-methyl-dodecanoyl-ACP:malonyl-[acyl-carrier-protein] C-acyltransferase (decarboxylating), EC 2.3.1.0
   Malonyl-acyl-carrierprotein- + 10-methyl-dodecanoyl-ACP => CO2 + ACP + 12-methyl-3-oxo-tetra-decanoyl-ACP  (cytosol)
   Genes: 1597_._135_._peg_._614 and 1597_._135_._peg_._619

122. 12-methyl-3-oxo-tetra-decanoyl-ACP:NADP+ oxidoreductase, EC 1.1.1.0
   NADPH + H+ + 12-methyl-3-oxo-tetra-decanoyl-ACP => NADP + 12-methyl-3-hydroxy-tetra-decanoyl-ACP  (cytosol)

123. 12-methyl-3-hydroxy-tetra-decanoyl-ACP hydro-lyase, EC 4.2.1.0
   12-methyl-3-hydroxy-tetra-decanoyl-ACP => H2O + 12-methyl-trans-tetra-dec-2-enoyl-ACP  (cytosol)

124. 12-methyl-trans-tetra-dec-2-enoyl-ACP:NADP+ oxidoreductase (A-specific), EC 1.3.1.0
   NADPH + H+ + 12-methyl-trans-tetra-dec-2-enoyl-ACP => NADP + 12-methyl-tetra-decanoyl-ACP  (cytosol)

125. 12-methyl-tetra-decanoyl-ACP:malonyl-[acyl-carrier-protein] C-acyltransferase (decarboxylating), EC 2.3.1.0
   Malonyl-acyl-carrierprotein- + 12-methyl-tetra-decanoyl-ACP => CO2 + ACP + 14-methyl-3-oxo-hexa-decanoyl-ACP  (cytosol)
   Genes: 1597_._135_._peg_._614 and 1597_._135_._peg_._619

126. 14-methyl-3-oxo-hexa-decanoyl-ACP:NADP+ oxidoreductase, EC 1.1.1.0
   NADPH + H+ + 14-methyl-3-oxo-hexa-decanoyl-ACP => NADP + 14-methyl-3-hydroxy-hexa-decanoyl-ACP  (cytosol)

127. 14-methyl-3-hydroxy-hexa-decanoyl-ACP hydro-lyase, EC 4.2.1.0
   14-methyl-3-hydroxy-hexa-decanoyl-ACP => H2O + 14-methyl-trans-hexa-dec-2-enoyl-ACP  (cytosol)

128. 14-methyl-trans-hexa-dec-2-enoyl-ACP:NADP+ oxidoreductase (A-specific), EC 1.3.1.0
   NADPH + H+ + 14-methyl-trans-hexa-dec-2-enoyl-ACP => NADP + 14-methyl-hexa-decanoyl-ACP  (cytosol)

129. DNA replication
   => DNA replication  (cytosol)
   Genes: (1597_._135_._peg_._197 or 1597_._135_._peg_._20 or 1597_._135_._peg_._2462) and (1597_._135_._peg_._499 or 1597_._135_._peg_._501) and 1597_._135_._peg_._1337 and 1597_._135_._peg_._1895 and 1597_._135_._peg_._1904 and 1597_._135_._peg_._2101 and 1597_._135_._peg_._2102 and 1597_._135_._peg_._2257 and 1597_._135_._peg_._2299 and 1597_._135_._peg_._2307 and 1597_._135_._peg_._2308 and 1597_._135_._peg_._2318 and 1597_._135_._peg_._2338 and 1597_._135_._peg_._278 and 1597_._135_._peg_._298 and 1597_._135_._peg_._489 and 1597_._135_._peg_._490 and 1597_._135_._peg_._495 and 1597_._135_._peg_._496

130. ATP:guanidinoethyyl-methyl-phosphate phosphotransferase, EC 2.7.3.7
   ATP + Guanidinoethyl methyl phosphate <=> ADP + H+ + N'-Phosphoguanidinoethyl methyl phosphate  (cytosol)
   Genes: 1597_._135_._peg_._3210

131. ATP:D-ribose-5-phosphate 1-phosphotransferase, EC 2.7.1.18
   ATP + H+ + ribose-5-phosphate <=> ADP + Ribose 1,5-bisphosphate  (cytosol)
   Genes: 1597_._135_._peg_._2558

132. isopentadecanoyl-lipoteichoic acid synthesis (n=24), linked, glucose substituted, EC 2.4.1.52
   24 UDP-glucose + Isopentadecanoyllipoteichoic acid (n=24), linked, unsubstituted <=> 24 UDP + Isopentadecanoyllipoteichoic acid (n=24), linked, glucose substituted  (cytosol)
   Genes: 1597_._135_._peg_._1156 or 1597_._135_._peg_._1157

133. rxn03463, EC 2.4.99.8
   CMP-N-acetylneuraminate + GT1a <=> CMP + H+ + GQ1  (cytosol)
   Genes: 1597_._135_._peg_._268

134. Acylneuraminyl hydrolase, EC 3.2.1.18
   Neu5Ac + GT1b <=> H2O + GQ1  (cytosol)
   Genes: 1597_._135_._peg_._1604 or 1597_._135_._peg_._763 or 1597_._135_._peg_._835

135. Lactose galactohydrolase, EC 3.2.1.108, 3.2.1.23
   H2O + LACT <=> D-Glucose + Galactose  (cytosol)
   Genes: 1597_._135_._peg_._2158 or 1597_._135_._peg_._2158

136. Maltodextrin glucosidase (maltopentaose)
   H2O + Maltopentaose <=> D-Glucose + Maltotetraose  (cytosol)
   Genes: 1597_._135_._peg_._1252 or 1597_._135_._peg_._820

137. D-Glucose-1-phosphate:D-glucose-1-phosphate 6-phosphotransferase, EC 2.7.1.41
   2 H+ + 2 Glucose-1-phosphate <=> D-Glucose + D-glucose-1,6-biphosphate  (cytosol)
   Genes: 1597_._135_._peg_._2116 or 1597_._135_._peg_._2117

138. Maltodextrin glucosidase (maltohexaose)
   H2O + Maltohexaose <=> D-Glucose + Maltopentaose  (cytosol)
   Genes: 1597_._135_._peg_._1252 or 1597_._135_._peg_._820

139. Maltodextrin glucosidase (maltotetraose)
   H2O + Maltotetraose <=> D-Glucose + Amylotriose  (cytosol)
   Genes: 1597_._135_._peg_._1252 or 1597_._135_._peg_._820

140. D-glucose aldose-ketose-isomerase, EC 5.3.1.5
   D-Glucose <=> D-Fructose  (cytosol)
   Genes: 1597_._135_._peg_._2524

141. Maltodextrin glucosidase (maltoheptaose)
   H2O + Maltoheptaose <=> D-Glucose + Maltohexaose  (cytosol)
   Genes: 1597_._135_._peg_._1252 or 1597_._135_._peg_._820

142. beta-glucosidase (methyl-alpha-D-glucoside), EC 3.2.1.21
   H2O + alpha-Methyl-D-glucoside <=> D-Glucose + Methanol  (cytosol)
   Genes: 1597_._135_._peg_._1604 or 1597_._135_._peg_._763 or 1597_._135_._peg_._835

143. beta-glucosidase, EC 3.2.1.21
   H2O + beta-Methylglucoside <=> D-Glucose + Methanol  (cytosol)
   Genes: 1597_._135_._peg_._1604 or 1597_._135_._peg_._763 or 1597_._135_._peg_._835

144. Gal-beta1->3GalNAc-beta1->4Gal-beta1->4Glc-beta1->1'Cer galactohydrolase, EC 3.2.1.23
   H2O + GA1 <=> Galactose + GA2  (cytosol)
   Genes: 1597_._135_._peg_._2158

145. rxn06752, EC 3.2.1.18
   H2O + GM2 <=> Neu5Ac + GA2  (cytosol)
   Genes: 1597_._135_._peg_._1604 or 1597_._135_._peg_._763 or 1597_._135_._peg_._835

146. rxn06394, EC 3.2.1.18
   Neu5Ac + LacCer <=> H2O + GM3  (cytosol)
   Genes: 1597_._135_._peg_._1604 or 1597_._135_._peg_._763 or 1597_._135_._peg_._835

147. rxn03467, EC 3.2.1.18
   H2O + GT1b <=> Neu5Ac + GD1b  (cytosol)
   Genes: 1597_._135_._peg_._1604 or 1597_._135_._peg_._763 or 1597_._135_._peg_._835